One subsystem of AGORA 1.03 Lactobacillus johnsonii NCC 533, a genome-scale metabolic model of Lactobacillus johnsonii NCC 533: 8 reactions and 5 genes.

- ATP + NAD+ => ADP + H+ + NADP+ in the cytosol. NAD Kinase (EC 2.7.1.23), encoded by 257314.11.peg.688.
- dTTP + NAD+ => dTDP + H+ + NADP+ in the cytosol. NAD kinase (dTTP) (EC 2.7.1.23), encoded by 257314.11.peg.688.
- H2O + Nicotinamide => Nicotinate + Ammonium in the cytosol. nicotinamidase (EC 3.5.1.19), encoded by 257314.11.peg.1153.
- H+ + Nicotinate + 5-Phospho-alpha-D-ribose 1-diphosphate => Nicotinate D-ribonucleotide + Diphosphate in the cytosol. NAPRTase (EC 2.4.2.11), encoded by 257314.11.peg.1576.
- ATP + H+ + Nicotinate D-ribonucleotide => Deamino-NAD+ + Diphosphate in the cytosol. Nicotinate-Nucleotide Adenylyltransferase (EC 2.7.7.1, 2.7.7.18), encoded by 257314.11.peg.1478.
- ATP + Deamino-NAD+ + Ammonium => AMP + H+ + NAD+ + Diphosphate in the cytosol. NAD synthase (nh3) (EC 6.3.1.5, 6.3.5.1), encoded by 257314.11.peg.1575.
- ATP + Deamino-NAD+ + L-glutamine + H2O => AMP + L-glutamate(1-) + H+ + NAD+ + Diphosphate in the cytosol. NAD Synthase (Glutamine-Hydrolysing) (EC 6.3.5.1), no gene assigned.
- 5,6-Dimethylbenzimidazole + Nicotinate D-ribonucleotide => N1-(5-Phospho-alpha-D-ribosyl)-5,6-dimethylbenzimidazole + H+ + Nicotinate in the cytosol. Nicotinate-nucleotide dimethylbenzimidazole phosphoribosyltransferase (EC 2.4.2.21), no gene assigned.

Genes: 257314.11.peg.688, 257314.11.peg.1575, 257314.11.peg.1576, 257314.11.peg.1153, 257314.11.peg.1478

Subsystem: NAD metabolism